Alanine and Aspartate Metabolism in Escherichia coli str. K-12 substr. MG1655
Subsystem of OGalacModel (HelgeMonsson/MasterThesis), a genome-scale metabolic model of Escherichia coli str. K-12 substr. MG1655. It holds 9 reactions and 13 genes.
The model file names no subsystems; reactions are grouped by the subsystem or pathway that their identifiers have in BiGG, VMH, KEGG or MetaCyc, so a group may be only a fragment of its pathway.

reaction | equation | compartment | EC | gene rule | PMID
ALAR: Alanine racemase | L-Alanine <-> D-Alanine | cytosol | 5.1.1.1 | dadX or alr | -
DAAD: D-Amino acid dehydrogenase | D-Alanine + FAD + H2O -> FADH2 + Ammonium + Pyruvate | cytosol | 1.4.99.1 | dadA | -
ALATA_L: L-alanine transaminase | 2-Oxoglutarate + L-Alanine <-> L-Glutamate + Pyruvate | cytosol | 2.6.1.2 | alaA or alaC | -
ASPTA: Aspartate transaminase | 2-Oxoglutarate + L-Aspartate <-> L-Glutamate + Oxaloacetate | cytosol | 2.6.1.1 | aspC or tyrB | -
ASNNpp: L-asparaginase | L-Asparagine + H2O -> L-Aspartate + Ammonium | periplasm | 3.5.1.1, 3.5.1.38, 3.5.5.4 | ansB | -
ASNN: L-asparaginase | L-Asparagine + H2O -> L-Aspartate + Ammonium | cytosol | 3.5.1.1, 3.5.1.38, 3.5.5.4 | ansA or iaaA | -
ASNS1: Asparagine synthase (glutamine-hydrolysing) | L-Aspartate + ATP + L-Glutamine + H2O -> AMP + L-Asparagine + L-Glutamate + H+ + Diphosphate | cytosol | 6.3.5.4 | asnB | -
ASNS2: Asparagine synthetase | L-Aspartate + ATP + Ammonium -> AMP + L-Asparagine + H+ + Diphosphate | cytosol | 6.3.1.1, 6.3.5.4 | asnA or asnB | -
ASPT: L-aspartase | L-Aspartate -> Fumarate + Ammonium | cytosol | 4.3.1.1 | aspA | -

Genes: dadX, alr, alaA, alaC, ansA, iaaA, ansB, asnB, asnA, aspA, aspC, tyrB, dadA